Other in Saccharomyces cerevisiae S288C
Subsystem of clustergrams (jdtibochab/sensitivityAnalysis), a genome-scale metabolic model of Saccharomyces cerevisiae S288C. It holds 10 reactions and 11 genes.

1. ADP ribose 2 3 cyclic phosphodiesterase
   H+ + H2O + 2',3'-Cyclic AMP => Adenosine 2 phosphate  (cytosol)
   Genes: CPD1 [YGR247W]

2. 2 deoxyglucose 6 phosphatase, EC 3.1.3.68
   H2O + 2 Deoxy D glucose 6 phosphate => Phosphate + 2 Deoxy D glucose  (cytosol)
   Genes: DOG1 [YHR044C] or DOG2 [YHR043C]

3. Trans aconitate 3 methyltransferase
   Trans-Aconitate + S-Adenosyl-L-methionine => S-Adenosyl-L-homocysteine + E 3 carboxyl 2 pentenedioate 5 methyl ester  (cytosol)
   Genes: TMT1 [YER175C]

4. HCO3 equilibration reaction, EC 4.2.1.1
   CO2 + H2O <=> H+ + Bicarbonate  (cytosol)

5. HCO3 equilibration reaction, EC 4.2.1.1
   CO2 + H2O <=> H+ + Bicarbonate  (mitochondrion)

6. HCO3 equilibrium reaction  nuclear, EC 4.2.1.1
   CO2 + H2O <=> H+ + Bicarbonate  (nucleus)

7. Hydrogen peroxide reductase (thioredoxin), EC 1.11.1.15, 1.11.1.16
   Hydrogen peroxide + Reduced thioredoxin => 2 H2O + Oxidized thioredoxin  (cytosol)
   Genes: (TRX1 [YLR043C] and TSA2 [YDR453C]) or (TRX2 [YGR209C] and TSA2 [YDR453C])

8. Hydrogen peroxide reductase  thioredoxin   mitochondrial, EC 1.11.1.15, 1.11.1.16
   Hydrogen peroxide + Reduced thioredoxin <=> 2 H2O + Oxidized thioredoxin  (mitochondrion)
   Genes: PRX1 [YBL064C] and TRX3 [YCR083W]

9. Thioredoxin  nuclear  irreversible, EC 1.11.1.15, 1.11.1.16
   Hydrogen peroxide + Reduced thioredoxin => 2 H2O + Oxidized thioredoxin  (nucleus)
   Genes: (DOT5 [YIL010W] and TRX1 [YLR043C]) or (DOT5 [YIL010W] and TRX2 [YGR209C])

10. Hydrogen peroxide reductase  thioredoxin   peroxisomal, EC 1.11.1.15, 1.11.1.16
   Hydrogen peroxide + Reduced thioredoxin <=> 2 H2O + Oxidized thioredoxin  (peroxisome)
   Genes: (AHP1 [YLR109W] and TRX1 [YLR043C]) or (AHP1 [YLR109W] and TRX2 [YGR209C])

Genes: CPD1, DOG1, DOG2, TMT1, TRX1, TSA2, TRX2, PRX1, TRX3, DOT5, AHP1